One subsystem of Coccomyxa_subellipsoidea_C-169_SEED_model (dengxiao01/model_contorl), a genome-scale metabolic model of Coccomyxa subellipsoidea: 4 reactions.
The model file names no subsystems; reactions are grouped by the subsystem or pathway that their identifiers have in BiGG, VMH, KEGG or MetaCyc, so a group may be only a fragment of its pathway.

1. L-alanine transport via diffusion (extracellular to periplasm)
   L-Alanine [stroma_0] <-> L-Alanine [cytosol_0]
   Genes: unknown gene

2. L-aspartate transport via diffusion (extracellular to periplasm)
   L-Aspartate [stroma_0] <-> L-Aspartate [cytosol_0]
   Genes: unknown gene

3. L-aspartate transport via diffusion (extracellular to periplasm)
   L-Aspartate [mitochondria_0] <-> L-Aspartate [cytosol_0]
   Genes: unknown gene

4. L-aspartate transport via diffusion (extracellular to periplasm)
   L-Aspartate [peroxisome_0] <-> L-Aspartate [cytosol_0]
   Genes: unknown gene

Subsystem: C4 photosynthetic carbon assimilation cycle, NAD-ME type